# Arginine and proline metabolism - Clostridium botulinum F Langeland
KEGG pathway cbf00330
Organism: Clostridium botulinum F Langeland (Prokaryotes > Bacteria > Clostridia > Clostridium)
The steps and any description are KEGG's general ones. This genome's genes are matched to them by orthology.
Class: Metabolism > Amino acid metabolism

[GABA biosynthesis, eukaryotes, putrescine => GABA (module M00135, complete in this genome)]
1) Putrescine => N-Acetylputrescine. Reaction R01156. No gene is listed for this step.
2) N-Acetylputrescine => N4-Acetylaminobutanal. N-Acetylputrescine + H2O + Oxygen <=> N4-Acetylaminobutanal + Ammonia + Hydrogen peroxide (R04025, EC 1.4.3.4). Catalysed by monoamine oxidase: CLI_1280.
3) N4-Acetylaminobutanal => 4-Acetamidobutanoate. N4-Acetylaminobutanal + NAD+ + H2O <=> 4-Acetamidobutanoate + NADH + H+ (R05050, EC 1.2.1.3). Catalysed by aldehyde dehydrogenase (NAD+): CLI_1188.
4) 4-Acetamidobutanoate => 4-Aminobutanoate. Reaction R01987. No gene is listed for this step.

[Polyamine biosynthesis, arginine => agmatine => putrescine => spermidine (module M00133, partly present)]
1) L-Arginine => Agmatine. L-Arginine <=> Agmatine + CO2 (R00566, EC 4.1.1.19). Catalysed by arginine decarboxylase: CLI_3176.
2) Agmatine => Putrescine. Reaction R01157. No gene is listed for this step.
3) New starting compound: S-Adenosyl-L-methionine => S-Adenosylmethioninamine. S-Adenosyl-L-methionine + H+ <=> S-Adenosylmethioninamine + CO2 (R00178, EC 4.1.1.50). Catalysed by S-adenosylmethionine decarboxylase: speD (CLI_3539).
4) S-Adenosylmethioninamine + Putrescine => Spermidine. Reaction R01920. No gene is listed for this step.

[Further reactions]
(S)-1-Pyrroline-5-carboxylate <=> L-Proline. L-Proline + NADP+ <=> (S)-1-Pyrroline-5-carboxylate + NADPH + H+ (R01251, EC 1.5.1.2). Catalysed by pyrroline-5-carboxylate reductase: proC (CLI_3321).
(S)-1-Pyrroline-5-carboxylate <=> L-Proline. L-Proline + NAD+ <=> (S)-1-Pyrroline-5-carboxylate + NADH + H+ (R01248, EC 1.5.1.2). Catalysed by pyrroline-5-carboxylate reductase: proC.
Agmatine => N-Carbamoylputrescine. Agmatine + H2O <=> N-Carbamoylputrescine + Ammonia (R01416, EC 3.5.3.12). Catalysed by agmatine deiminase: CLI_0979.
4-Aminobutyraldehyde => 4-Aminobutanoate. 4-Aminobutyraldehyde + NADP+ + H2O <=> 4-Aminobutanoate + NADPH + H+ (R01986, EC 1.2.1.3). Catalysed by aldehyde dehydrogenase (NAD+): CLI_1188.
4-Aminobutyraldehyde => 4-Aminobutanoate. 4-Aminobutyraldehyde + NAD+ + H2O <=> 4-Aminobutanoate + NADH + H+ (R02549, EC 1.2.1.3). Catalysed by aldehyde dehydrogenase (NAD+): CLI_1188.
Putrescine => N-Acetylputrescine. Acetyl-CoA + Putrescine <=> CoA + N-Acetylputrescine (R01154, EC 2.3.1.57). Catalysed by diamine N-acetyltransferase: bltD (CLI_1999), CLI_1256.
Creatinine => N-Methylhydantoin. Creatinine + H2O <=> N-Methylhydantoin + Ammonia (R02922, EC 3.5.4.21). Catalysed by cytosine/creatinine deaminase: codA (CLI_2125).
L-1-Pyrroline-3-hydroxy-5-carboxylate => Hydroxyproline. Hydroxyproline + NAD+ <=> L-1-Pyrroline-3-hydroxy-5-carboxylate + NADH + H+ (R03291, EC 1.5.1.2). Catalysed by pyrroline-5-carboxylate reductase: proC.
Hydroxyproline => (S)-1-Pyrroline-5-carboxylate. Hydroxyproline <=> (S)-1-Pyrroline-5-carboxylate + H2O (R11819, EC 4.2.1.172). Catalysed by trans-4-hydroxy-L-proline dehydratase: CLI_3322.
L-1-Pyrroline-3-hydroxy-5-carboxylate => Hydroxyproline. Hydroxyproline + NADP+ <=> L-1-Pyrroline-3-hydroxy-5-carboxylate + NADPH + H+ (R03293, EC 1.5.1.2). Catalysed by pyrroline-5-carboxylate reductase: proC.
L-erythro-4-Hydroxyglutamate => (4R)-4-Hydroxy-2-oxoglutarate. L-erythro-4-Hydroxyglutamate + 2-Oxoglutarate <=> (4R)-4-Hydroxy-2-oxoglutarate + L-Glutamate (R05052, EC 2.6.1.1). Catalysed by aspartate aminotransferase: aspB-3 (CLI_2454), aspB-1 (CLI_1799); aspartate aminotransferase: CLI_1096.
L-Proline <=> D-Proline (R01255, EC 5.1.1.4). Catalysed by proline racemase: CLI_2533.
D-Proline => 5-Aminopentanoate. 5-Aminopentanoate <=> D-Proline (R02825, EC 1.21.4.1). Catalysed by D-proline reductase (dithiol) PrdA: prdA (CLI_2522), CLI_2539, CLI_3802; D-proline reductase (dithiol) PrdB: CLI_2520, prdB-1 (CLI_2537), prdB-2 (CLI_3800).
Peptide => L-Proline. Peptide + H2O <=> L-Proline + Peptide (R00135, EC 3.4.11.5). Catalysed by proline iminopeptidase: pepIP (CLI_2096).

[Modules complete in this genome]
GABA biosynthesis, eukaryotes, putrescine => GABA (M00135)
